Pentose phosphate pathway - Bordetella holmesii 44057
KEGG pathway bhm00030
Organism: Bordetella holmesii 44057 (Prokaryotes > Bacteria > Betaproteobacteria > Bordetella)
Genes are placed on KEGG's reference pathway by orthology. The organism may not use every step.
Only part of this genome's gene assignments is listed here.
Class: Metabolism > Carbohydrate metabolism

Pentose phosphate pathway, non-oxidative phase, fructose-6P => ribose-5P (module M00007, complete in this genome)
(1) D-Fructose 6-phosphate + D-Glyceraldehyde 3-phosphate <=> D-Erythrose 4-phosphate + D-Xylulose 5-phosphate (R01067, EC 2.2.1.1). Catalysed by transketolase: tkt (D558_3017).
(2) D-Erythrose 4-phosphate + D-Fructose 6-phosphate <=> Sedoheptulose 7-phosphate + D-Glyceraldehyde 3-phosphate. Sedoheptulose 7-phosphate + D-Glyceraldehyde 3-phosphate <=> D-Erythrose 4-phosphate + D-Fructose 6-phosphate (R08575, EC 2.2.1.2). Catalysed by transaldolase: tal (D558_3088).
(3) Sedoheptulose 7-phosphate + D-Glyceraldehyde 3-phosphate <=> D-Ribose 5-phosphate + D-Xylulose 5-phosphate (R01641, EC 2.2.1.1). Catalysed by transketolase: tkt.
(4) D-Xylulose 5-phosphate <=> D-Ribulose 5-phosphate. D-Ribulose 5-phosphate <=> D-Xylulose 5-phosphate (R01529, EC 5.1.3.1). Catalysed by ribulose-phosphate 3-epimerase: rpe (D558_1721).
(5) D-Ribulose 5-phosphate <=> D-Ribose 5-phosphate. D-Ribose 5-phosphate <=> D-Ribulose 5-phosphate (R01056, EC 5.3.1.6). Catalysed by ribose 5-phosphate isomerase A: rpiA (D558_2541).

Pentose phosphate pathway (Pentose phosphate cycle) (module M00004, partly present)
(1) beta-D-Glucose 6-phosphate => D-Glucono-1,5-lactone 6-phosphate. Reaction R02736 or R10907.
(2) D-Glucono-1,5-lactone 6-phosphate => 6-Phospho-D-gluconate. Reaction R02035.
(3) 6-Phospho-D-gluconate => D-Ribulose 5-phosphate. Reaction R01528 or R10221.
(4) D-Ribulose 5-phosphate <=> D-Xylulose 5-phosphate. Reaction R01529 (rpe), as in step 4 of module M00007.
(5) From the product of step 3: D-Ribulose 5-phosphate <=> D-Ribose 5-phosphate. Reaction R01056 (rpiA), as in step 5 of module M00007.
(6) D-Ribose 5-phosphate + D-Xylulose 5-phosphate <=> Sedoheptulose 7-phosphate + D-Glyceraldehyde 3-phosphate. Reaction R01641 (tkt), as in step 3 of module M00007.
(7) Sedoheptulose 7-phosphate + D-Glyceraldehyde 3-phosphate <=> D-Erythrose 4-phosphate + D-Fructose 6-phosphate. Reaction R08575 (tal), as in step 2 of module M00007.
(8) D-Erythrose 4-phosphate + D-Xylulose 5-phosphate <=> D-Fructose 6-phosphate + D-Glyceraldehyde 3-phosphate. Reaction R01067 (tkt), as in step 1 of module M00007.
(9) D-Fructose 6-phosphate <=> alpha-D-Glucose 6-phosphate. alpha-D-Glucose 6-phosphate <=> D-Fructose 6-phosphate (R13199, EC 5.3.1.9). Catalysed by glucose-6-phosphate isomerase: D558_0467.
(10) alpha-D-Glucose 6-phosphate <=> beta-D-Glucose 6-phosphate (R02739, EC 5.3.1.9). Catalysed by glucose-6-phosphate isomerase: D558_0467.

Further reactions
D-Fructose 1,6-bisphosphate <=> D-Glyceraldehyde 3-phosphate. D-Fructose 1,6-bisphosphate <=> Glycerone phosphate + D-Glyceraldehyde 3-phosphate (R01068, EC 4.1.2.13). Catalysed by fructose-bisphosphate aldolase, class II: fba (D558_3049).
D-Ribose 5-phosphate <=> 5-Phospho-alpha-D-ribose 1-diphosphate. ATP + D-Ribose 5-phosphate <=> AMP + 5-Phospho-alpha-D-ribose 1-diphosphate (R01049, EC 2.7.6.1). Catalysed by ribose-phosphate pyrophosphokinase: prs (D558_0440).
D-Fructose 1,6-bisphosphate => D-Fructose 6-phosphate. D-Fructose 1,6-bisphosphate + H2O <=> D-Fructose 6-phosphate + Orthophosphate (R00762, EC 3.1.3.11). Catalysed by fructose-1,6-bisphosphatase I: D558_2595.
alpha-D-Glucose 6-phosphate <=> beta-D-Fructose 6-phosphate (R02740, EC 5.3.1.9). Catalysed by glucose-6-phosphate isomerase: D558_0467.
D-Gluconic acid => 2-Keto-D-gluconic acid. D-Gluconic acid + FAD <=> 2-Keto-D-gluconic acid + FADH2 (R01741, EC 1.1.99.3). Catalysed by gluconate 2-dehydrogenase alpha chain: D558_2689; gluconate 2-dehydrogenase gamma chain: D558_2690.
alpha-D-Ribose 1-phosphate <=> D-Ribose 5-phosphate (R01057, EC 5.4.2.2). Catalysed by phosphomannomutase / phosphoglucomutase: D558_0466.
D-Glucose => D-Glucono-1,5-lactone. D-Glucose + Ubiquinone <=> D-Glucono-1,5-lactone + Ubiquinol (R06620, EC 1.1.5.2). Catalysed by quinoprotein glucose dehydrogenase: D558_2053.

Modules complete in this genome
PRPP biosynthesis, ribose-5P => PRPP (M00005)
Pentose phosphate pathway, non-oxidative phase, fructose-6P => ribose-5P (M00007)
